Ubiquinone and other terpenoid-quinone biosynthesis in Fusobacterium ulcerans (metagenomic species pangenome msp_0266)
Subsystem of Gut microbiome atlas model msp_0266, a genome-scale metabolic model of Fusobacterium ulcerans (metagenomic species pangenome msp_0266). It holds 13 reactions.
The model file names no subsystems; reactions are grouped by the subsystem or pathway that their identifiers have in BiGG, VMH, KEGG or MetaCyc, so a group may be only a fragment of its pathway.

1. L-Tyrosine:2-oxoglutarate aminotransferase, EC 2.6.1.1, 2.6.1.1, 2.6.1.9, 2.6.1.5, 2.6.1.57, 2.6.1.9
   2-Oxoglutarate + L-Tyrosine ⇌ L-Glutamate + p-hydroxyphenylpyruvate  (cytosol)

2. 4-Hydroxybenzoyl-CoA hydrolase, EC 3.1.2.23
   H2O + 4-Hydroxybenzoyl-CoA → CoA + H+ + 4-Hydroxybenzoate  (cytosol)

3. 2-octaprenyl-6-hydroxyphenol methylase, EC 2.1.1.64
   S-Adenosyl-L-methionine + 2-Octaprenyl-6-hydroxyphenol → S-Adenosyl-homocysteine + H+ + 2-Octaprenyl-6-methoxyphenol  (cytosol)

4. 3-demethylubiquinone-9 3-o-methyltransferase, EC 2.1.1.64
   S-Adenosyl-L-methionine + 2-Octaprenyl-3-methyl-5-hydroxy-6-methoxy-1,4-benzoquinone ⇌ S-Adenosyl-homocysteine + Ubiquinone-8  (cytosol)

5. S-adenosyl-L-methionine:3-polyprenylcatechol 1-O-methyltransferase, EC 2.1.1.-
   S-Adenosyl-L-methionine + 3-Polyprenylcatechol ⇌ S-Adenosyl-homocysteine + 2-Polyprenyl-6-methoxyphenol  (cytosol)

6. rxn03397, EC 2.1.1.-
   S-Adenosyl-L-methionine + 2-Octaprenyl-6-methoxy-1,4-benzoquinone → S-Adenosyl-homocysteine + H+ + 2-Octaprenyl-3-methyl-6-methoxy-1,4-benzoquinone  (cytosol)

7. rxn04674, EC 2.1.1.-
   S-Adenosyl-L-methionine + Demethylphylloquinone → S-Adenosyl-homocysteine + H+ + Vitamin K1  (cytosol)

8. S-adenosyl-L-methionine:gamma-tocopherol 5-O-methyltransferase, EC 2.1.1.95
   S-Adenosyl-L-methionine + gamma-Tocopherol → S-Adenosyl-homocysteine + H+ + Vitamin E  (cytosol)

9. rxn05023, EC 3.1.2.-
   H2O + 1,4-Dihydroxy-2-naphthoyl-CoA → CoA + H+ + 1-4-Dihydroxy-2-naphthoate  (cytosol)

10. s-adenosylmethione:2-demethylmenaquinol methyltransferase, EC 2.1.1.-
   S-Adenosyl-L-methionine + H+ + 2dmmq7 → S-Adenosyl-homocysteine + mql7  (cytosol)

11. rxn07335, EC 2.1.1.95
   S-Adenosyl-L-methionine + delta-Tocopherol → S-Adenosyl-homocysteine + H+ + beta-Tocopherol  (cytosol)

12. 2-succinyl-5-enolpyruvyl-6-hydroxy-3-cyclohexene-1-carboxylate, EC 2.2.1.9
   2-Oxoglutarate + H+ + Isochorismate → CO2 + 2-Succinyl-5-enolpyruvyl-6-hydroxy-3-cyclohexene-1-carboxylate  (cytosol)

13. 2-succinyl-6-hydroxy-2,4-cyclohexadiene-1-carboxylate synthase, EC 4.2.99.20
   2-Succinyl-5-enolpyruvyl-6-hydroxy-3-cyclohexene-1-carboxylate → Pyruvate + SHCHC  (cytosol)